# Cardiolipin Biosynthesis CL(i-12:0/i-18:0/a-15:0/i-13:0)[rac] (PW480626)

Organism: Homo sapiens
Category: Metabolic

## Description
Cardiolipin (CL) is an important component of the inner mitochondrial membrane where it constitutes about 20% of the total lipid composition. It is essential for the optimal function of numerous enzymes that are involved in mitochondrial energy metabolism (Wikipedia). Cardiolipin biosynthesis occurs mainly in the mitochondria, but there also exists an alternative synthesis route for CDP-diacylglycerol that takes place in the endoplasmic reticulum. This second route may supplement this pathway. All membrane-localized enzymes are coloured dark green in the image. First, dihydroxyacetone phosphate (or glycerone phosphate) from glycolysis is used by the cytosolic enzyme glycerol-3-phosphate dehydrogenase [NAD(+)] to synthesize sn-glycerol 3-phosphate. Second, the mitochondrial outer membrane enzyme glycerol-3-phosphate acyltransferase esterifies an acyl-group to the sn-1 position of sn-glycerol 3-phosphate to form 1-acyl-sn-glycerol 3-phosphate (lysophosphatidic acid or LPA). Third, the enzyme 1-acyl-sn-glycerol-3-phosphate acyltransferase converts LPA into phosphatidic acid (PA or 1,2-diacyl-sn-glycerol 3-phosphate) by esterifying an acyl-group to the sn-2 position of the glycerol backbone. PA is then transferred to the inner mitochondrial membrane to continue cardiolipin synthesis. Fourth, magnesium-dependent phosphatidate cytidylyltransferase catalyzes the conversion of PA into CDP-diacylglycerol. Fifth, CDP-diacylglycerol--glycerol-3-phosphate 3-phosphatidyltransferase synthesizes phosphatidylglycerophosphate (PGP). Sixth, phosphatidylglycerophosphatase and protein-tyrosine phosphatase dephosphorylates PGP to form phosphatidylglycerol (PG). Last, cardiolipin synthase catalyzes the synthesis of cardiolipin by transferring a phosphatidyl group from a second CDP-diacylglycerol to PG. It requires a divalent metal cation cofactor.

## Reactions among these elements
1. Dihydroxyacetone phosphate + NADH => Glycerol 3-phosphate + NAD; enzyme: Glycerol-3-phosphate dehydrogenase [NAD(+)], cytoplasmic (GPD1)
2. Isododecanoyl-CoA + Glycerol 3-phosphate => Coenzyme A + LysoPA(i-12:0/0:0); enzyme: Glycerol-3-phosphate acyltransferase (GPAM)
3. LysoPA(i-12:0/0:0) + Isooctadecanoyl-CoA => PA(i-12:0/i-18:0) + Coenzyme A; enzyme: 1-Acyl-sn-glycerol-3-phosphate acyltransferase epsilon (AGPAT5)
4. Cytidine triphosphate + PA(i-12:0/i-18:0) => Pyrophosphate + CDP-DG(i-12:0/i-18:0); enzyme: Phosphatidate cytidylyltransferase 2 (CDS2)
5. CDP-DG(i-12:0/i-18:0) + Glycerol 3-phosphate => PGP(i-12:0/i-18:0) + Cytidine monophosphate; enzyme: CDP-diacylglycerol--glycerol-3-phosphate 3-phosphatidyltransferase, mitochondrial (PGS1)

## Proteins
Glycerol-3-phosphate dehydrogenase [NAD(+)], cytoplasmic (GPD1, P21695); 1-Acyl-sn-glycerol-3-phosphate acyltransferase epsilon (AGPAT5, Q9NUQ2); Phosphatidate cytidylyltransferase 2 (CDS2, O95674); CDP-diacylglycerol--glycerol-3-phosphate 3-phosphatidyltransferase, mitochondrial (PGS1, Q32NB8); Phosphatidylglycerophosphatase and protein-tyrosine phosphatase 1 (PTPMT1, Q8WUK0); Cardiolipin synthase (CRLS1, Q9UJA2); Glycerol-3-phosphate acyltransferase

## Genes in the diagram
GPAM

## Metabolites
CDP-DG(a-15:0/i-13:0); CDP-DG(i-12:0/i-18:0); Coenzyme A; Cytidine monophosphate; Cytidine triphosphate; Dihydroxyacetone phosphate; Glycerol 3-phosphate; Hydrogen Ion; Isododecanoyl-CoA; Isooctadecanoyl-CoA; LysoPA(i-12:0/0:0); NAD; NADH; PA(i-12:0/i-18:0); PG(16:0/16:0); PGP(i-12:0/i-18:0); Phosphate; Pyrophosphate; Water

## References
PMID 16678169, PMID 21173190, PMID 22409430, PMID 16460752